One subsystem of 4E07 (sirno/niche_expansion_data), a genome-scale metabolic model of an organism or community that the file does not name: 4 reactions and 4 genes.
The model file names no subsystems; reactions are grouped by the subsystem or pathway that their identifiers have in BiGG, VMH, KEGG or MetaCyc, so a group may be only a fragment of its pathway.

- L-2-Amino-3-oxobutanoate + CoA => Acetyl-CoA + Glycine in the cytosol. Glycine C acetyltransferase  irreversible (EC 2.3.1.37), encoded by SEED_fig_1060_8_peg_3823.
- L-Homoserine + NAD+ <=> L-Aspartate 4-semialdehyde + H+ + NADH in the cytosol. HSDx (EC 1.1.1.3), encoded by SEED_fig_1060_8_peg_3397.
- L-Allo-threonine => Acetaldehyde + Glycine in the cytosol. L-allo-Threonine Aldolase (EC 4.1.2.5), encoded by SEED_fig_1060_8_peg_2608 or SEED_fig_1060_8_peg_2822.
- L-Threonine => Acetaldehyde + Glycine in the cytosol. Threonine aldolase (EC 4.1.2.5), encoded by SEED_fig_1060_8_peg_2608 or SEED_fig_1060_8_peg_2822.

Subsystem: Glycine, serine, alanine, and threonine metabolism